Atrazine degradation in Brachyspira murdochii (strain ATCC 51284 / DSM 12563 / 56-150)
Subsystem of Path2Models BMID000000140436, a genome-scale metabolic model of Brachyspira murdochii (strain ATCC 51284 / DSM 12563 / 56-150). It holds 2 reactions and 2 genes.
The model assigns no subsystems; reactions are grouped by the KEGG pathway of their KEGG reaction, so a group may be only a fragment of its pathway. Arrows are two-way because the pipeline did not curate directions.

reaction | equation | compartment | EC | gene rule | PMID
MNXR60338_i: 4-(ethylamino)-2-hydroxy-6-(isopropylamino)-1,3,5-triazine ethylaminohydrolase | H2O + 4-amino-6-chloro-1,3,5-triazin-2-ol <=> 2 H(+) + ammelide + Cl(-) | intracellular | 3.5.99.3 | Bmur_2304 | -
MNXR6544_i: 4-(Ethylamino)-2-hydroxy-6-(isopropylamino)-1,3,5-triazine ethylaminohydrolase | H(+) + 4-ethylamino-6-isopropylamino-1,3,5-triazin-2-ol + H2O <=> N-isopropylammelide + ethylamine | intracellular | 3.5.99.3 | Bmur_2304 or MetaCyc_GHIV_2338_MONOMER | -